. (ModelSEED/MicrobiomeNotebooks): Pentose phosphate pathway
Organism: Solobacterium moorei DSM 22971
14 reactions and 17 genes.
The model file names no subsystems; reactions are grouped by the subsystem or pathway that their identifiers have in BiGG, VMH, KEGG or MetaCyc, so a group may be only a fragment of its pathway.

- ATP + D-Ribose => ADP + H+ + ribose-5-phosphate in the cytosol. ATP:D-ribose 5-phosphotransferase (EC 2.7.1.15), encoded by DIOFOH_02020 or DIOFOH_03840 or DIOFOH_09800.
- ribose-5-phosphate <=> D-Ribulose5-phosphate in the cytosol. D-ribose-5-phosphate aldose-ketose-isomerase (EC 5.3.1.6), encoded by DIOFOH_02215.
- D-Ribulose5-phosphate <=> D-Xylulose5-phosphate in the cytosol. D-Ribulose-5-phosphate 3-epimerase (EC 5.1.3.1), encoded by DIOFOH_05700 or DIOFOH_12200.
- Glyceraldehyde3-phosphate + Sedoheptulose7-phosphate <=> ribose-5-phosphate + D-Xylulose5-phosphate in the cytosol. Sedoheptulose-7-phosphate:D-glyceraldehyde-3-phosphate glycolaldehyde transferase (EC 2.2.1.1), encoded by DIOFOH_11295 or DIOFOH_11300 or DIOFOH_11295 or DIOFOH_11300.
- ATP + ribose-5-phosphate <=> AMP + H+ + PRPP in the cytosol. ATP:D-ribose-5-phosphate diphosphotransferase (EC 2.7.6.1), encoded by DIOFOH_00215.
- Ribose 1-phosphate <=> ribose-5-phosphate in the cytosol. D-Ribose 1,5-phosphomutase (EC 5.4.2.2, 5.4.2.7), encoded by DIOFOH_07375.
- ATP + 2-keto-3-deoxygluconate => ADP + H+ + 2-Keto-3-deoxy-6-phosphogluconate in the cytosol. ATP:2-dehydro-3-deoxy-D-gluconate 6-phosphotransferase (EC 2.7.1.178, 2.7.1.45), encoded by DIOFOH_04910 or DIOFOH_07305.
- 2-Keto-3-deoxy-6-phosphogluconate => Pyruvate + Glyceraldehyde3-phosphate in the cytosol. 2-dehydro-3-deoxy-D-gluconate-6-phosphate D-glyceraldehyde-3-phosphate-lyase (EC 4.1.2.-, 4.1.2.14), encoded by DIOFOH_01310 or DIOFOH_04915 or DIOFOH_07285.
- 2-keto-3-deoxygluconate <=> Pyruvate + D-Glyceraldehyde in the cytosol. 2-dehydro-3-deoxy-D-gluconate D-glyceraldehyde-lyase (pyruvate-forming) (EC 4.1.2.-, 4.1.2.51), encoded by DIOFOH_01310 or DIOFOH_04915 or DIOFOH_07285.
- deoxyribose-5-phosphate <=> Acetaldehyde + Glyceraldehyde3-phosphate in the cytosol. 2-deoxy-D-ribose-5-phosphate acetaldehyde-lyase (D-glyceraldehyde-3-phosphate-forming) (EC 4.1.2.4), encoded by DIOFOH_05750.
- deoxyribose-1-phosphate <=> deoxyribose-5-phosphate in the cytosol. 2-Deoxy-D-ribose 1-phosphate 1,5-phosphomutase (EC 5.4.2.7), encoded by DIOFOH_07375.
- ADP + H+ + deoxyribose-5-phosphate <=> ATP + Thyminose in the cytosol. Deoxyribokinase (EC 2.7.1.15), encoded by DIOFOH_02020 or DIOFOH_03840 or DIOFOH_09800.
- NADP + 6-Phospho-D-gluconate => NADPH + CO2 + D-Ribulose5-phosphate in the cytosol. 6-Phospho-D-gluconate:NADP+ 2-oxidoreductase (decarboxylating) (EC 1.1.1.351, 1.1.1.44), encoded by DIOFOH_03000.
- D-fructose-6-phosphate + D-Erythrose4-phosphate => Glyceraldehyde3-phosphate + Sedoheptulose7-phosphate in the cytosol. sedoheptulose-7-phosphate:D-glyceraldehyde-3-phosphate glyceronetransferase (EC 2.2.1.2), no gene assigned.